One subsystem of 469610.0 (lanl/friendlyNets), a genome-scale metabolic model of Burkholderiales bacterium 1_1_47: 6 reactions and 5 genes.
The model file names no subsystems; reactions are grouped by the subsystem or pathway that their identifiers have in BiGG, VMH, KEGG or MetaCyc, so a group may be only a fragment of its pathway.

1. UDP-N-acetylmuramate:NADP+ oxidoreductase, EC 1.1.1.158, 1.3.1.98
   NADP + UDP-MurNAc <=> UDP-N-acetylglucosamine enolpyruvate + NADPH + H+  (cytosol)
   Genes: EFL83657.1

2. chitobiose N-acetylglucosaminohydrolase, EC 3.2.1.52
   Chitobiose + H2O => 2 N-Acetyl-D-glucosamine  (cytosol)
   Genes: EFL83576.1

3. Acetyl-CoA:D-glucosamine-1-phosphate N-acetyltransferase, EC 2.3.1.157
   D-Glucosamine1-phosphate + Acetyl-CoA => N-Acetyl-D-glucosamine1-phosphate + CoA + H+  (cytosol)
   Genes: EFL82971.1 and EFL82971.1

4. UTP:N-acetyl-alpha-D-glucosamine-1-phosphate uridylyltransferase, EC 2.7.7.23
   UTP + N-Acetyl-D-glucosamine1-phosphate => PPi + UDP-N-acetylglucosamine  (cytosol)
   Genes: EFL82971.1 and EFL82971.1

5. Phosphoenolpyruvate:UDP-N-acetyl-D-glucosamine 1-carboxyvinyl-transferase, EC 2.5.1.7
   UDP-N-acetylglucosamine + Phosphoenolpyruvate => Phosphate + UDP-N-acetylglucosamine enolpyruvate  (cytosol)
   Genes: EFL83103.1

6. D-Glucosamine 1-phosphate 1,6-phosphomutase, EC 5.4.2.10
   D-Glucosamine1-phosphate <=> D-Glucosamine phosphate  (cytosol)
   Genes: EFL83055.1

Genes: EFL83657.1, EFL83103.1, EFL83576.1, EFL82971.1, EFL83055.1

Subsystem: Amino sugar and nucleotide sugar metabolism